Parageobacillus_toebii_MAG_02_testmultiplegenomes (TheMEMOLab/SalmonMicrobialGenomeAtlas_SMGA): Starch and sucrose metabolism
Organism: Parageobacillus toebii
5 reactions and 7 genes.
The model file names no subsystems; reactions are grouped by the subsystem or pathway that their identifiers have in BiGG, VMH, KEGG or MetaCyc, so a group may be only a fragment of its pathway.

reaction | equation | compartment | EC | gene rule | PMID
maltose glucohydrolase | H2O + Maltose => 2 D-Glucose | cytosol | 3.2.1.20 | Parageobacillus_toebii_MAG_02__testmultiplegenomes.RAST.CDS.3347 | -
alpha alpha Trehalose 6 phosphate phosphoglucohydrolase | H2O + Alpha,alpha'-Trehalose 6-phosphate <=> D-Glucose + D-Glucose 6-phosphate | cytosol | 3.2.1.122, 3.2.1.93 | Parageobacillus_toebii_MAG_02__testmultiplegenomes.RAST.CDS.1850 | -
Maltose phosphate 1 beta D glucosyltransferase | Phosphate + Maltose <=> D-Glucose + Beta D Glucose 1 phosphate | cytosol | 2.4.1.8 | Parageobacillus_toebii_MAG_02__testmultiplegenomes.RAST.CDS.3023 | -
cellobiose glucohydrolase | H2O + Cellobiose => 2 D-Glucose | cytosol | 3.2.1.21, 3.2.1.74 | Parageobacillus_toebii_MAG_02__testmultiplegenomes.RAST.CDS.2998 | -
ATP alpha D glucose 1 phosphate adenylyltransferase | ATP + D-Glucose 1-phosphate => Diphosphate + ADPglucose | cytosol | 2.7.7.27 | Parageobacillus_toebii_MAG_02__testmultiplegenomes.RAST.CDS.3025 and (Parageobacillus_toebii_MAG_02__testmultiplegenomes.RAST.CDS.1878 or Parageobacillus_toebii_MAG_02__testmultiplegenomes.RAST.CDS.3026) | -

Genes: Parageobacillus_toebii_MAG_02__testmultiplegenomes.RAST.CDS.3347, Parageobacillus_toebii_MAG_02__testmultiplegenomes.RAST.CDS.2998, Parageobacillus_toebii_MAG_02__testmultiplegenomes.RAST.CDS.1850, Parageobacillus_toebii_MAG_02__testmultiplegenomes.RAST.CDS.3025, Parageobacillus_toebii_MAG_02__testmultiplegenomes.RAST.CDS.1878, Parageobacillus_toebii_MAG_02__testmultiplegenomes.RAST.CDS.3026, Parageobacillus_toebii_MAG_02__testmultiplegenomes.RAST.CDS.3023